One subsystem of S6_minglc_871_04-11-2021 (andreas-wagner-uzh/community-assembly-2022), a genome-scale metabolic model of an organism or community that the file does not name: 14 reactions.
The model file names no subsystems; reactions are grouped by the subsystem or pathway that their identifiers have in BiGG, VMH, KEGG or MetaCyc, so a group may be only a fragment of its pathway.

1. L-Arginine iminohydrolase
   H2O + L-Arginine ⇌ NH3 + citr-L  (cytosol)

2. L-Ornithine ammonia-lyase(cyclizing)
   Ornithine ⇌ NH3 + L-Proline  (cytosol)

3. 2-oxo-5-Guanidinopentanoate carboxy-lyase
   2-Oxo-5-guanidinopentanoate → CO2 + 4-Guanidinobutanal  (cytosol)

4. Agmatine iminohydrolase
   H2O + agm → NH3 + N-Carbamoylputrescine  (cytosol)

5. N-Carbamoylputrescine amidohydrolase
   H2O + N-Carbamoylputrescine → CO2 + NH3 + Putrescine  (cytosol)

6. Putrescine:oxygen oxidoreductase (deaminating)
   H2O + O2 + Putrescine → NH3 + H2O2 + 4-Aminobutanal  (cytosol)

7. 4-Aminobutyraldehyde:NAD+ oxidoreductase
   H2O + NADP + 4-Aminobutanal → NADPH + H+ + 4abut  (cytosol)

8. 4-Guanidinobutanoate amidinohydrolase
   H2O + 4-Guanidinobutanoate ⇌ urea + 4abut  (cytosol)

9. N2-succinyl-L-arginine iminohydrolase (decarboxylating)
   2 H2O + N2-Succinyl-L-arginine → CO2 + 2 NH3 + N2-Succinyl-L-ornithine  (cytosol)

10. Spermidine:(acceptor) oxidoreductase
   H2O + O2 + Spermidine → H2O2 + 4-Aminobutanal + 1,3-Propanediamine  (cytosol)

11. L-erythro-4-Hydroxyglutamate:NAD+ oxidoreductase
   H2O + NAD + L-4-Hydroxyglutamatesemialdehyde → NADH + H+ + (2S,4R)-2-amino-4-hydroxypentanedioate  (cytosol)

12. D-Aspartate:2-oxoglutarate aminotransferase
   Oxaloacetate + (2S,4R)-2-amino-4-hydroxypentanedioate → D-Aspartate + (2R)-2-hydroxy-4-oxopentanedioate  (cytosol)

13. L-Ornithine:2-oxo-acid aminotransferase
   2-Oxoglutarate + Ornithine ⇌ L-Glutamate + glu5sa  (cytosol)

14. L-Glutamate 5-semialdehyde:NAD+ oxidoreductase
   H2O + NAD + glu5sa ⇌ NADH + L-Glutamate + H+  (cytosol)

Subsystem: Arginine and proline metabolism